One subsystem of Path2Models BMID000000141598, a genome-scale metabolic model of Borrelia burgdorferi (strain ZS7): 23 reactions and 24 genes.
The model assigns no subsystems; reactions are grouped by the KEGG pathway of their KEGG reaction, so a group may be only a fragment of its pathway. Arrows are two-way because the pipeline did not curate directions.

- (6S)-5,6,7,8-tetrahydrofolate + N-formylmethionyl-tRNA(fMet) ⇌ 10-formyltetrahydrofolate(2-) + Met-tRNA(Met) in the intracellular. 10-Formyltetrahydrofolate:L-methionyl-tRNA N-formyltransferase (EC 2.1.2.9), encoded by BbuZS7_0065.
- H(+) + diphosphate(3-) + AMP + Met-tRNA(Met) ⇌ ATP + L-methionine zwitterion + tRNA(Met) in the intracellular. L-Methionine:tRNAMet ligase (AMP-forming) (EC 6.1.1.10), encoded by BbuZS7_0600.
- H(+) + ATP + L-cysteine zwitterion + tRNA(Cys) ⇌ diphosphate(3-) + AMP + L-cysteinyl-tRNA(Cys) in the intracellular. L-Cysteine:tRNA(Cys) ligase (AMP-forming) (EC 6.1.1.16), encoded by BbuZS7_0613.
- ATP + L-glutamate + tRNA(Glu) ⇌ diphosphate(3-) + AMP + L-glutamyl-tRNA(Glu) in the intracellular. L-glutamate:tRNA(Glu) ligase (AMP-forming) (EC 6.1.1.17, 6.1.1.24), encoded by BbuZS7_0374.
- H2O + ATP + L-glutamine zwitterion + L-glutamyl-tRNA(Glu) ⇌ 2 H(+) + ADP + L-glutamate + Gln-tRNA(Gln) + phosphate in the intracellular. Glu-tRNA(Gln):L-glutamine amido-ligase(ADP-forming) (EC 6.3.5.7), encoded by BbuZS7_0345 or BbuZS7_0346 or BbuZS7_0347.
- H2O + ATP + L-glutamine zwitterion + L-aspartyl-tRNA(Asn) ⇌ 2 H(+) + ADP + L-glutamate + Asn-tRNA(Asn) + phosphate in the intracellular. Asp-tRNA(Asn):L-glutamine amido-ligase (ADP-forming) (EC 6.3.5.6), encoded by BbuZS7_0345 or BbuZS7_0346 or BbuZS7_0347.
- H(+) + diphosphate(3-) + AMP + Asn-tRNA(Asn) ⇌ L-asparagine zwitterion + ATP + tRNA(Asn) in the intracellular. L-Asparagine:tRNA(Asn) ligase (AMP-forming) (EC 6.1.1.22), encoded by BbuZS7_0101.
- H(+) + diphosphate(3-) + AMP + L-isoleucyl-tRNA(Ile) ⇌ L-isoleucine zwitterion + ATP + tRNA(Ile) in the intracellular. L-Isoleucine:tRNA(Ile) ligase (AMP-forming) (EC 6.1.1.5), encoded by BbuZS7_0862.
- H(+) + diphosphate(3-) + AMP + L-histidyl-tRNA(His) ⇌ L-histidine zwitterion + ATP + tRNA(His) in the intracellular. L-Histidine:tRNA(His) ligase (AMP-forming) (EC 6.1.1.21), encoded by BbuZS7_0135.
- H(+) + diphosphate(3-) + AMP + L-phenylalanyl-tRNA(Phe) ⇌ ATP + tRNA(Phe) + L-phenylalanine in the intracellular. L-Phenylalanine:tRNA(Ala) ligase (AMP-forming) (EC 6.1.1.20), encoded by BbuZS7_0523 or BbuZS7_0524.
- 2 H(+) + diphosphate(3-) + AMP + Arg-tRNA(Arg) ⇌ ATP + L-argininium(1+) + tRNA(Arg) in the intracellular. L-Arginine:tRNA(Arg) ligase (AMP-forming) (EC 6.1.1.19), encoded by BbuZS7_0607.
- H(+) + diphosphate(3-) + AMP + glycyl-tRNA(Gly) ⇌ glycine + ATP + tRNA(Gly) in the intracellular. glycine:tRNA(Gly) ligase (AMP-forming) (EC 6.1.1.14), encoded by BbuZS7_0373.
- ATP + L-aspartate(1-) + tRNA(Asp) ⇌ diphosphate(3-) + AMP + L-aspartyl-tRNA(Asn) in the intracellular. L-Aspartate:tRNA(Asp) ligase (AMP-forming) (EC 6.1.1.12, 6.1.1.23), encoded by BbuZS7_0453.
- H(+) + diphosphate(3-) + AMP + L-seryl-tRNA(Ser) ⇌ ATP + L-serine + tRNA(Ser) in the intracellular. L-Serine:tRNA(Ser) ligase (AMP-forming) (EC 6.1.1.11), encoded by BbuZS7_0231.
- H(+) + ATP + L-serine + tRNA(Sec) ⇌ diphosphate(3-) + AMP + L-seryl-tRNA(Sec) in the intracellular. L-serine:tRNASec ligase (AMP-forming) (EC 6.1.1.11), encoded by BbuZS7_0231.
- H(+) + diphosphate(3-) + AMP + L-valyl-tRNA(Val) ⇌ L-valine zwitterion + ATP + tRNA(Val) in the intracellular. L-Valine:tRNAVal ligase (AMP-forming) (EC 6.1.1.9), encoded by BbuZS7_0762.
- H(+) + diphosphate(3-) + AMP + Ala-tRNA(Ala) ⇌ ATP + L-alanine zwitterion + tRNA(Ala) in the intracellular. L-Alanine:tRNA(Ala) ligase (AMP-forming) (EC 6.1.1.7), encoded by BbuZS7_0225.
- H(+) + ATP + L-lysinium(1+) + MNXM95609 ⇌ diphosphate(3-) + AMP + L-lysyl-tRNA(Lys) in the intracellular. L-Lysine:tRNALys ligase (AMP-forming) (EC 6.1.1.6), encoded by BbuZS7_0679.
- H(+) + diphosphate(3-) + AMP + Leu-tRNA(Leu) ⇌ L-leucine zwitterion + ATP + tRNA(Leu) in the intracellular. L-Leucine:tRNA(Leu) ligase (AMP-forming) (EC 6.1.1.4), encoded by BbuZS7_0257.
- H(+) + diphosphate(3-) + AMP + L-threonyl-tRNA(Thr) ⇌ L-threonine zwitterion + ATP + tRNA(Thr) in the intracellular. L-Threonine:tRNA(Thr) ligase (AMP-forming) (EC 6.1.1.3), encoded by BbuZS7_0744.
- H(+) + diphosphate(3-) + AMP + L-tryptophyl-tRNA(Trp) ⇌ ATP + tRNA(Trp) + L-tryptophan zwitterion in the intracellular. L-Tryptophan -tRNA(Trp) ligase (AMP-forming) (EC 6.1.1.2), encoded by BbuZS7_0005.
- H(+) + diphosphate(3-) + AMP + L-tyrosyl-tRNA(Tyr) ⇌ ATP + L-tyrosine zwitterion + tRNA(Tyr) in the intracellular. L-Tyrosine:tRNA(Tyr) ligase (AMP-forming) (EC 6.1.1.1), encoded by BbuZS7_0372.
- H(+) + diphosphate(3-) + AMP + L-prolyl-tRNA(Pro) ⇌ L-proline + ATP + tRNA(Pro) in the intracellular. L-proline:tRNA(Pro) ligase (AMP-forming) (EC 6.1.1.15), encoded by BbuZS7_0405.

Genes: BbuZS7_0065, BbuZS7_0374, BbuZS7_0862, BbuZS7_0101, BbuZS7_0135, BbuZS7_0523, BbuZS7_0524, BbuZS7_0607, BbuZS7_0613, BbuZS7_0373, BbuZS7_0453, BbuZS7_0231, BbuZS7_0600, BbuZS7_0762, BbuZS7_0225, BbuZS7_0679, BbuZS7_0257, BbuZS7_0744, BbuZS7_0005, BbuZS7_0372, BbuZS7_0405, BbuZS7_0345, BbuZS7_0346, BbuZS7_0347

Subsystem: Aminoacyl-tRNA biosynthesis